317018.4 (emmamglass/ProbioticsAndWomensHealth): Peptidoglycan biosynthesis
Organism: Nesterenkonia sandarakina
6 reactions and 12 genes.
The model file names no subsystems; reactions are grouped by the subsystem or pathway that their identifiers have in BiGG, VMH, KEGG or MetaCyc, so a group may be only a fragment of its pathway.
The model names genes by KEGG entries, such as hmo:HM1_1592. These are probably homologs, not this organism's own genes.

1. Udp-N-Acetylmuramoyl-L-Alanyl-D-Glutamyl-L-Lysine:Alanyl-D-Alanine Ligase (Adp-Forming) (rxn03140_c), EC 6.3.2.10
   UDP-N-acetylmuramoyl-L-alanyl-D-glutamyl-L-lysine + ATP + Ala-Ala <=> UDP-N-acetylmuramoyl-L-alanyl-D-glutamyl-L-lysyl-D-alanyl-D-alanine + ADP + Phosphate + H+  (cytosol)
   Genes: hmo:HM1_1592 or thu:AC731_011185 or mlu:Mlut_13640

2. Undecaprenyl-diphosphate phosphohydrolase (rxn03901_c), EC 3.6.1.27
   Bactoprenyl diphosphate + H2O => Phosphate + 2 H+ + Undecaprenylphosphate  (cytosol)
   Genes: diz:CT688_05385 or mlu:Mlut_11800 or asla:NCTC11923_00746 or psed:DM292_00360 or avc:NCTC10951_01946

3. Udpmurac(Oyl-L-Ala-D-Gamma-Glu-L-Lys-D-Ala-D-Ala):Undecaprenyl-Phosphate Phospho-N-Acetylmuramoyl-Pentapeptide-Transferase (rxn03903_c), EC 2.7.8.13
   Undecaprenylphosphate + UDPMurAc(oyl-L-Ala-D-gamma-Glu-L-Lys-D-Ala-D-Ala) <=> MurAc(oyl-L-Ala-D-gamma-Glu-L-Lys-D-Ala-D-Ala)-diphospho- undecaprenol + UMP  (cytosol)
   Genes: cig:E7741_06260

4. Udp-N-Acetylmuramoyl-L-Alanyl-Gamma-D-Glutamyl-Meso-2,6-Diaminopimeloyl-D-Alanyl-D-Alanine:Undecaprenyl-Phosphate Phospho-N-Acetylmuramoyl-Pentapeptide-Transferase (rxn03904_c), EC 2.7.8.13
   UDP-N-acetylmuramoyl-L-alanyl-D-glutamyl-6-carboxy-L-lysyl-D-alanyl- D-alanine + Undecaprenylphosphate <=> UMP + Undecaprenyl-diphospho-N-acetylmuramoyl-L-alanyl-D-glutamyl-meso-2-6-diaminopimeloyl-D-alanyl-D-alanine  (cytosol)
   Genes: cig:E7741_06260

5. Udp-N-Acetyl-D-Glucosamine:Undecaprenyl-Diphospho-N-Acetylmuramoyl-L-Alanyl-Gamma-D-Glutamyl-Meso-2,6-Diaminopimeloyl-D-Alanyl-D-Alanine 4-Beta-N-Acetylglucosaminlytransferase (rxn03408_c), EC 2.4.1.227
   Undecaprenyl-diphospho-N-acetylmuramoyl-L-alanyl-D-glutamyl-meso-2-6-diaminopimeloyl-D-alanyl-D-alanine + UDP-N-acetylglucosamine <=> Undecaprenyl-diphospho-N-acetylmuramoyl--N-acetylglucosamine-L-ala-D-glu-meso-2-6-diaminopimeloyl-D-ala-D-ala + UDP  (cytosol)
   Genes: lxy:O159_16300 or cig:E7741_06275 or mgro:FZ046_07855

6. Udp-N-Acetyl-D-Glucosamine:N-Acetyl-Alpha-D-Muramyl(Oyl-L-Ala-Gamma-D-Glu-L-Lys-D-Ala-D-Ala)-Diphosphoundecaprenol 4-Beta-N-Acetylglucosaminlytransferase (rxn03933_c), EC 2.4.1.227
   MurAc(oyl-L-Ala-D-gamma-Glu-L-Lys-D-Ala-D-Ala)-diphospho- undecaprenol + UDP-N-acetylglucosamine <=> Undecaprenyl-diphospho-N-acetylmuramoyl-(N-acetylglucosamine)-L-alanyl-gamma-D-glutamyl-L-lysyl-D-alanyl-D-alanine + UDP  (cytosol)
   Genes: lxy:O159_16300 or cig:E7741_06275 or mgro:FZ046_07855

Genes: lxy:O159_16300, cig:E7741_06275, mgro:FZ046_07855, cig:E7741_06260, hmo:HM1_1592, thu:AC731_011185, mlu:Mlut_13640, diz:CT688_05385, mlu:Mlut_11800, asla:NCTC11923_00746, psed:DM292_00360, avc:NCTC10951_01946